One subsystem of Lactobacillus kefiranofaciens ZW3 (Tjmoutinho/Lactobacillus), a genome-scale metabolic model of Lactobacillus kefiranofaciens ZW3: 14 reactions and 14 genes.
The model file names no subsystems; reactions are grouped by the subsystem or pathway that their identifiers have in BiGG, VMH, KEGG or MetaCyc, so a group may be only a fragment of its pathway.

1. ATP:L-aspartate 4-phosphotransferase, EC 2.7.2.4
   ATP + L-Aspartate ⇌ ADP + 4-Phospho-L-aspartate  (cytosol)
   Genes: 1033837_._3_._peg_._1101 or 1033837_._3_._peg_._712

2. L-Aspartate-4-semialdehyde:NADP+ oxidoreductase (phosphorylating), EC 1.2.1.11
   NADPH + H+ + 4-Phospho-L-aspartate → NADP + Phosphate + L-Aspartate4-semialdehyde  (cytosol)
   Genes: 1033837_._3_._peg_._1094 or 1033837_._3_._peg_._1094

3. L-Homoserine:NAD+ oxidoreductase, EC 1.1.1.3
   NAD + L-Homoserine ⇌ NADH + H+ + L-Aspartate4-semialdehyde  (cytosol)
   Genes: 1033837_._3_._peg_._714 or 1033837_._3_._peg_._714

4. L-Homoserine:NADP+ oxidoreductase, EC 1.1.1.3
   NADP + L-Homoserine ⇌ NADPH + H+ + L-Aspartate4-semialdehyde  (cytosol)
   Genes: 1033837_._3_._peg_._714 or 1033837_._3_._peg_._714

5. ATP:(R)-glycerate 3-phosphotransferase, EC 2.7.1.31
   ATP + Glycerate ⇌ ADP + H+ + 3-Phosphoglycerate  (cytosol)
   Genes: 1033837_._3_._peg_._1246 or 1033837_._3_._peg_._948

6. 5,10-Methylenetetrahydrofolate:glycine hydroxymethyltransferase, EC 2.1.2.1
   H2O + Glycine + 5-10-Methylenetetrahydrofolate ⇌ L-Serine + Tetrahydrofolate  (cytosol)
   Genes: 1033837_._3_._peg_._2336

7. D-Glycerate:NADP+ 2-oxidoreductase, EC 1.1.1.79, 1.1.1.81
   NADP + Glycerate ⇌ NADPH + H+ + Hydroxypyruvate  (cytosol)
   Genes: 1033837_._3_._peg_._1013 or 1033837_._3_._peg_._1013

8. D-Glycerate:NAD+ 2-oxidoreductase, EC 1.1.1.26, 1.1.1.29, 1.1.1.81
   NAD + Glycerate ⇌ NADH + H+ + Hydroxypyruvate  (cytosol)
   Genes: 1033837_._3_._peg_._1013 or 1033837_._3_._peg_._1013 or 1033837_._3_._peg_._1013

9. ATP:L-homoserine O-phosphotransferase, EC 2.7.1.39
   ATP + L-Homoserine ⇌ ADP + H+ + O-Phospho-L-homoserine  (cytosol)
   Genes: 1033837_._3_._peg_._715

10. O-phospho-L-homoserine phosphate-lyase (adding water;L-threonine-forming), EC 4.2.3.1, 4.2.99.2
   H2O + O-Phospho-L-homoserine → Phosphate + L-Threonine  (cytosol)
   Genes: 1033837_._3_._peg_._713

11. rxn12191, EC 1.1.1.-, 1.1.1.1
   NADP + Choline ⇌ NADPH + H+ + Betaine aldehyde  (cytosol)
   Genes: 1033837_._3_._peg_._1084 or 1033837_._3_._peg_._1558 or 1033837_._3_._peg_._915 or 1033837_._3_._peg_._916

12. choline dehydrogenase, EC 1.1.1.1
   NAD + Choline ⇌ NADH + H+ + Betaine aldehyde  (cytosol)
   Genes: 1033837_._3_._peg_._1084 or 1033837_._3_._peg_._1558 or 1033837_._3_._peg_._915 or 1033837_._3_._peg_._916

13. (R)-1-Aminopropan-2-ol:NAD+ oxidoreductase, EC 1.1.1.75
   NAD + 1-Aminopropan-2-ol → NADH + H+ + Aminoacetone  (cytosol)

14. Aminoacetone:oxygen oxidoreductase(deaminating)(flavin-containing), EC 1.4.3.21, 1.4.3.4
   H2O + O2 + Aminoacetone → NH3 + H2O2 + 2-Oxopropanal  (cytosol)

Subsystem: Glycine, serine and threonine metabolism